Thiamine metabolism in Saccharomyces cerevisiae S288C
Subsystem of Model Exported from COBRA Toolbox (hongzhonglu/yeast_GEM_multi_omics_analysis), a genome-scale metabolic model of Saccharomyces cerevisiae S288C. It holds 14 reactions and 9 genes.

- 2 H2O + TDP → H+ + 2 phosphate + thiamine in the cytoplasm. thiamin diphosphatase, encoded by PHO3. MetaNetX ID curated (PR #220)
- H2O + TMP → phosphate + thiamine in the cytoplasm. thiamin phosphatase, encoded by PHO3.
- ATP + thiamine → AMP + H+ + TDP in the cytoplasm. thiamine diphosphokinase, encoded by THI80.
- ATP + TDP → ADP + thiamine(1+) triphosphate(4-) in the cytoplasm. thiamine-diphosphate kinase, encoded by THI80.
- 5'-phosphoribosyl-5-aminoimidazole → 4-amino-5-hydroxymethyl-2-methylpyrimidine + glycolaldehyde + H+ + phosphate in the cytoplasm. 4-amino-5-hydroxymethyl-2-methylpyrimidine synthetase, encoded by THI5. model.S(601,2491) curated (PR #222)
- 4-amino-5-hydroxymethyl-2-methylpyrimidine + ATP → 4-amino-2-methyl-5-phosphomethylpyrimidine + ADP + H+ in the cytoplasm. hydroxymethylpyrimidine kinase (ATP), encoded by THI20 or THI21 or THI22.
- 4-amino-2-methyl-5-phosphomethylpyrimidine + ATP → 4-amino-2-methyl-5-diphosphomethylpyrimidine + ADP in the cytoplasm. phosphomethylpyrimidine kinase, encoded by THI20 or THI21 or THI22.
- 4-amino-2-methyl-5-diphosphomethylpyrimidine + 4-methyl-5-(2-phosphonooxyethyl)thiazole + H+ → diphosphate + TMP in the cytoplasm. thiamine-phosphate diphosphorylase, encoded by THI6.
- ATP + TMP → ADP + TDP in the cytoplasm. thiamine-phosphate kinase, no gene assigned.
- H2O + thiamine → 4-amino-5-hydroxymethyl-2-methylpyrimidine + 5-(2-hydroxyethyl)-4-methylthiazole + H+ in the cytoplasm. thiaminase, no gene assigned.
- H+ + L-cysteine + L-glycine + O-acetyl-L-homoserine + ribose-5-phosphate → 4-methyl-5-(2-phosphonooxyethyl)thiazole + acetate + ammonium + CO2 + gamma-aminobutyrate + 3 H2O + pyruvate in the cytoplasm. thiazole phosphate synthesis (ribose 5-phosphate), no gene assigned.
- D-xylulose 5-phosphate + H+ + L-cysteine + L-glycine + O-acetyl-L-homoserine → 4-methyl-5-(2-phosphonooxyethyl)thiazole + acetate + ammonium + CO2 + gamma-aminobutyrate + 3 H2O + pyruvate in the cytoplasm. thiazole phosphate synthesis (xylulose 5-phosphate), no gene assigned.
- (sulfur carrier)-H + L-cysteine ⇌ L-alanine + (sulfur carrier)-SH in the cytoplasm. L-cysteine:sulfur-acceptor sulfurtransferase, encoded by NFS1. added after new annotation (PR #142)
- farnesyl diphosphate + H2O → diphosphate + farnesol in the cytoplasm. farnesyl diphosphatase, encoded by PHO8. New rxns from databases curation (PR #304)